AGORA2 Turicibacter sanguinis PC909: Vitamin B2 metabolism
Organism: Turicibacter sanguinis PC909
4 reactions and 6 genes.

1. GTP diphosphokinase, EC 2.7.6.5
   ATP + GTP → AMP + Guanosine 3-diphosphate 5-triphosphate + H+  (cytosol)
   Genes: CUW_RS05360 or CUW_RS02960
   MetaNetX MNXR69192

2. 5-Nucleotidase (dTMP), EC 3.1.3.35, 3.1.3.5, 3.1.3.89
   H2O + NMN → phosphate + N-Ribosylnicotinamide  (cytosol)
   Genes: CUW_RS03800 or CUW_RS05615 or CUW_RS05625
   MetaNetX MNXR15016

3. Riboflavin Kinase, EC 2.7.1.26
   ATP + Riboflavin → ADP + FMN + H+  (cytosol)
   Genes: CUW_RS00775 and CUW_RS00775
   KEGG R00549; MetaNetX MNXR103429

4. FMN Adenylyltransferase, EC 2.7.7.2
   ATP + FMN + H+ → FAD + Diphosphate  (cytosol)
   Genes: CUW_RS00775 and CUW_RS00775
   Rhea 17240; KEGG R00161; MetaNetX MNXR95501